GCA_029023865.1 (dienerlab/2026_strain_course): menaquinol-10 biosynthesis
Organism: an organism or community that the file does not name
3 reactions and 1 gene.

1. rxn04674, EC 2.1.1.163
   S-Adenosyl-L-methionine + Demethylphylloquinone -> H+ + S-Adenosyl-homocysteine + Vitamin K1  (cytosol)
   Genes: CP118969_1_752

2. S-adenosylmethione:2-demthylmenaquinole methyltransferase (menaquinone 8), EC 2.1.1.163
   S-Adenosyl-L-methionine + 2-Demethylmenaquinol 8 -> H+ + S-Adenosyl-homocysteine + Menaquinol 8  (cytosol)
   Genes: CP118969_1_752

3. RXN-9220, EC 2.1.1.163
   S-Adenosyl-L-methionine + 2-[(2E,6E,10E,14E,18E)-3,7,11,15,19,23-hexamethyltetracosa-2,6,10,14,18,22-hexaen-1-yl]naphthalene-1,4-diol -> H+ + S-Adenosyl-homocysteine + Menaquinol6  (cytosol)
   Genes: CP118969_1_752